input (galaxyproject/tools-iuc): incomplete reductive TCA cycle
Organism: an organism or community that the file does not name
7 reactions and 5 genes.
The model file names no subsystems; reactions are grouped by the subsystem or pathway that their identifiers have in BiGG, VMH, KEGG or MetaCyc, so a group may be only a fragment of its pathway.

reaction | equation | compartment | EC | gene rule | PMID
fumarate reductase | Fumarate + Menaquinol 8 => Succinate + Menaquinone 8 | cytosol | 1.3.5.1 | (sp_P00363_FRDA_ECOLI or sp_P0AC41_SDHA_ECOLI or sp_P0AC47_FRDB_ECOLI) and sp_P0A8Q0_FRDC_ECOLI and sp_P0A8Q3_FRDD_ECOLI | -
fumarate reductase complex (i.e. FRD, involved in anaerobic respiration, repressed in aerobic respiration) | Succinate + Ubiquinone-8 => Fumarate + Ubiquinol-8 | cytosol | 1.3.5.1 | (sp_P00363_FRDA_ECOLI or sp_P0AC41_SDHA_ECOLI or sp_P0AC47_FRDB_ECOLI) and sp_P0A8Q0_FRDC_ECOLI and sp_P0A8Q3_FRDD_ECOLI | -
fumarate reductase | Fumarate + 2-Demethylmenaquinol 8 => Succinate + 2-Demethylmenaquinone 8 | cytosol | 1.3.5.1 | (sp_P00363_FRDA_ECOLI or sp_P0AC41_SDHA_ECOLI or sp_P0AC47_FRDB_ECOLI) and sp_P0A8Q0_FRDC_ECOLI and sp_P0A8Q3_FRDD_ECOLI | -
Succinic dehydrogenase | Succinate + Ubiquinone-6 => Fumarate + Ubiquinol-6 | cytosol | 1.3.5.1 | (sp_P00363_FRDA_ECOLI or sp_P0AC41_SDHA_ECOLI or sp_P0AC47_FRDB_ECOLI) and sp_P0A8Q0_FRDC_ECOLI and sp_P0A8Q3_FRDD_ECOLI | -
fumarate reductase | Fumarate + Menaquinol6 => Succinate + Menaquinone6 | cytosol | 1.3.5.1 | (sp_P00363_FRDA_ECOLI or sp_P0AC41_SDHA_ECOLI or sp_P0AC47_FRDB_ECOLI) and sp_P0A8Q0_FRDC_ECOLI and sp_P0A8Q3_FRDD_ECOLI | -
succinate dehydrogenase (menaquinol 7:0 proton) | Fumarate [cytosol] + mql7 [extracellular space] <=> Succinate [cytosol] + Menaquinone 7 [extracellular space] | several | 1.3.5.1 | (sp_P00363_FRDA_ECOLI or sp_P0AC41_SDHA_ECOLI or sp_P0AC47_FRDB_ECOLI) and sp_P0A8Q0_FRDC_ECOLI and sp_P0A8Q3_FRDD_ECOLI | -
succinate dehydrogenase (methylmenaquinol 7: 0proton) | Fumarate [cytosol] + methymenaquinol 7 [extracellular space] => Succinate [cytosol] + methylmenaquinone 7 [extracellular space] | several | 1.3.5.1 | (sp_P00363_FRDA_ECOLI or sp_P0AC41_SDHA_ECOLI or sp_P0AC47_FRDB_ECOLI) and sp_P0A8Q0_FRDC_ECOLI and sp_P0A8Q3_FRDD_ECOLI | -

Genes: sp_P00363_FRDA_ECOLI, sp_P0AC41_SDHA_ECOLI, sp_P0AC47_FRDB_ECOLI, sp_P0A8Q0_FRDC_ECOLI, sp_P0A8Q3_FRDD_ECOLI